# Taurine and hypotaurine metabolism - Pseudomonas brassicacearum DF41
KEGG pathway pbc00430
Organism: Pseudomonas brassicacearum DF41 (Prokaryotes > Bacteria > other Gammaproteobacteria > Pseudomonas)
Genes are placed on KEGG's reference pathway by orthology. The organism may not use every step.
Class: Metabolism > Metabolism of other amino acids

Reactions:
* Acetyl-CoA <=> Acetyl phosphate. Acetyl-CoA + Orthophosphate <=> CoA + Acetyl phosphate (R00230, EC 2.3.1.8). Catalysed by phosphate acetyltransferase: CD58_04720.
* L-Glutamate => 2-Oxoglutarate. L-Glutamate + NAD+ + H2O <=> 2-Oxoglutarate + Ammonia + NADH + H+ (R00243, EC 1.4.1.2). Catalysed by glutamate dehydrogenase: CD58_12960.
* Taurine => 5-L-Glutamyl-taurine. (5-L-Glutamyl)-peptide + Taurine <=> Peptide + 5-L-Glutamyl-taurine (R01687, EC 2.3.2.2). Catalysed by gamma-glutamyltranspeptidase / glutathione hydrolase: ggt (CD58_11290), CD58_17280, CD58_24965.
* Taurine => Aminoacetaldehyde + Sulfite. Taurine + 2-Oxoglutarate + Oxygen <=> Sulfite + Aminoacetaldehyde + Succinate + CO2 (R05320, EC 1.14.11.17). Catalysed by taurine dioxygenase: CD58_01275.
